One subsystem of bin49.fa_assembly.RAST.mdl (vicru93/Community-scale-metabolic-modelling-in-AD), a genome-scale metabolic model of an organism or community that the file does not name: 5 reactions and 2 genes.
The model file names no subsystems; reactions are grouped by the subsystem or pathway that their identifiers have in BiGG, VMH, KEGG or MetaCyc, so a group may be only a fragment of its pathway.

- Cl- [extracellular space] <-> Cl- [cytosol]. chloride (Cl-1) transport via diffusion (extracellular to periplasm), encoded by bin49.fa_assembly.RAST.CDS.898 and bin49.fa_assembly.RAST.CDS.898_mRNA. MetaNetX MNXR96797.
- Nitrous oxide [cytosol] <-> Nitrous oxide [extracellular space]. nitrious oxide transport via diffusion (extracellular to periplasm), no gene assigned. MetaNetX MNXR101797.
- (R)-1,2-Propanediol [cytosol] <-> (R)-1,2-Propanediol [extracellular space]. (R)-Propane-1,2-diol transport via diffusion (extracellular to periplasm), no gene assigned. MetaNetX MNXR94683.
- H2S2O3 [cytosol] <-> H2S2O3 [extracellular space]. thiosulfate transport via diffusion (extracellular to periplasm), no gene assigned. MetaNetX MNXR104966.
- L-Tryptophan [extracellular space] -> L-Tryptophan [cytosol]. tryptophan uptake, no gene assigned. MetaNetX MNXR104949.

Genes: bin49.fa_assembly.RAST.CDS.898, bin49.fa_assembly.RAST.CDS.898_mRNA

Subsystem: Transport, Outer Membrane Porin